Cardiolipin Biosynthesis CL(i-12:0/13:0/a-15:0/a-21:0) (SMP0228095)

Organism: Homo sapiens
Category: Metabolite Pathway / Metabolic

Description
Cardiolipin (CL) is an important component of the inner mitochondrial membrane where it constitutes about 20% of the total lipid composition. It is essential for the optimal function of numerous enzymes that are involved in mitochondrial energy metabolism (Wikipedia). Cardiolipin biosynthesis occurs mainly in the mitochondria, but there also exists an alternative synthesis route for CDP-diacylglycerol that takes place in the endoplasmic reticulum. This second route may supplement this pathway. All membrane-localized enzymes are coloured dark green in the image. First, dihydroxyacetone phosphate (or glycerone phosphate) from glycolysis is used by the cytosolic enzyme glycerol-3-phosphate dehydrogenase [NAD(+)] to synthesize sn-glycerol 3-phosphate. Second, the mitochondrial outer membrane enzyme glycerol-3-phosphate acyltransferase esterifies an acyl-group to the sn-1 position of sn-glycerol 3-phosphate to form 1-acyl-sn-glycerol 3-phosphate (lysophosphatidic acid or LPA). Third, the enzyme 1-acyl-sn-glycerol-3-phosphate acyltransferase converts LPA into phosphatidic acid (PA or 1,2-diacyl-sn-glycerol 3-phosphate) by esterifying an acyl-group to the sn-2 position of the glycerol backbone. PA is then transferred to the inner mitochondrial membrane to continue cardiolipin synthesis. Fourth, magnesium-dependent phosphatidate cytidylyltransferase catalyzes the conversion of PA into CDP-diacylglycerol. Fifth, CDP-diacylglycerol--glycerol-3-phosphate 3-phosphatidyltransferase synthesizes phosphatidylglycerophosphate (PGP). Sixth, phosphatidylglycerophosphatase and protein-tyrosine phosphatase dephosphorylates PGP to form phosphatidylglycerol (PG). Last, cardiolipin synthase catalyzes the synthesis of cardiolipin by transferring a phosphatidyl group from a second CDP-diacylglycerol to PG. It requires a divalent metal cation cofactor.

Proteins
Glycerol-3-phosphate dehydrogenase [NAD(+)], cytoplasmic (GPD1, P21695); 1-Acyl-sn-glycerol-3-phosphate acyltransferase epsilon (AGPAT5, Q9NUQ2); Phosphatidate cytidylyltransferase 2 (CDS2, O95674); CDP-diacylglycerol--glycerol-3-phosphate 3-phosphatidyltransferase, mitochondrial (PGS1, Q32NB8); Phosphatidylglycerophosphatase and protein-tyrosine phosphatase 1 (PTPMT1, Q8WUK0); Cardiolipin synthase (CRLS1, Q9UJA2); Glycerol-3-phosphate acyltransferase

Genes in the diagram
GPAM

Metabolites
CDP-DG(a-15:0/a-21:0); Coenzyme A; Cytidine monophosphate; Cytidine triphosphate; Dihydroxyacetone phosphate; Glycerol 3-phosphate; Hydrogen Ion; Isododecanoyl-CoA; LysoPA(i-12:0/0:0); NAD; NADH; PG(16:0/16:0); Phosphate; Pyrophosphate; Tridecanoyl-CoA; Water

Reactions among these elements
1. Dihydroxyacetone phosphate + NADH => Glycerol 3-phosphate + NAD; enzyme: Glycerol-3-phosphate dehydrogenase [NAD(+)], cytoplasmic (GPD1)
2. Isododecanoyl-CoA + Glycerol 3-phosphate => Coenzyme A + LysoPA(i-12:0/0:0); enzyme: Glycerol-3-phosphate acyltransferase (GPAM)

References
PMID 16678169, PMID 21173190, PMID 22409430, PMID 18238778, PMID 24549054, PMID 7772607, PMID 14702039, PMID 17974005